# Glycolysis / Gluconeogenesis - Thermotoga petrophila RKU-1
KEGG pathway tpt00010
Organism: Thermotoga petrophila RKU-1 (Prokaryotes > Bacteria > Thermotogota > Thermotoga)
Genes are placed on KEGG's reference pathway by orthology. The organism may not use every step.
Class: Metabolism > Carbohydrate metabolism

[Glycolysis (Embden-Meyerhof pathway), glucose => pyruvate (module M00001, complete in this genome)]
Step 1: alpha-D-Glucose => alpha-D-Glucose 6-phosphate. ATP + alpha-D-Glucose <=> ADP + alpha-D-Glucose 6-phosphate (R01786, EC 2.7.1.2). Catalysed by glucokinase: Tpet_1323.
Step 2: alpha-D-Glucose 6-phosphate <=> D-Fructose 6-phosphate (R13199, EC 5.3.1.9). Catalysed by glucose-6-phosphate isomerase: Tpet_1398.
Step 3: D-Fructose 6-phosphate => D-Fructose 1,6-bisphosphate. ATP + D-Fructose 6-phosphate <=> ADP + D-Fructose 1,6-bisphosphate (R00756, EC 2.7.1.11). Catalysed by 6-phosphofructokinase 1: Tpet_0715; ATP-dependent phosphofructokinase / diphosphate-dependent phosphofructokinase: Tpet_0623.
Step 4: D-Fructose 1,6-bisphosphate <=> Glycerone phosphate + D-Glyceraldehyde 3-phosphate (R01068, EC 4.1.2.13). Catalysed by fructose-bisphosphate aldolase, class II: Tpet_0651.
Step 5: Glycerone phosphate <=> D-Glyceraldehyde 3-phosphate. D-Glyceraldehyde 3-phosphate <=> Glycerone phosphate (R01015, EC 5.3.1.1). Catalysed by triosephosphate isomerase (TIM): Tpet_0241.
Step 6: D-Glyceraldehyde 3-phosphate <=> 3-Phospho-D-glyceroyl phosphate. D-Glyceraldehyde 3-phosphate + Orthophosphate + NAD+ <=> 3-Phospho-D-glyceroyl phosphate + NADH + H+ (R01061, EC 1.2.1.12). Catalysed by glyceraldehyde 3-phosphate dehydrogenase (phosphorylating): Tpet_0243.
Step 7: 3-Phospho-D-glyceroyl phosphate <=> 3-Phospho-D-glycerate. ATP + 3-Phospho-D-glycerate <=> ADP + 3-Phospho-D-glyceroyl phosphate (R01512, EC 2.7.2.3). Catalysed by phosphoglycerate kinase: Tpet_0242.
Step 8: 3-Phospho-D-glycerate <=> 2-Phospho-D-glycerate. 2-Phospho-D-glycerate <=> 3-Phospho-D-glycerate (R01518, EC 5.4.2.12). Catalysed by 2,3-bisphosphoglycerate-independent phosphoglycerate mutase: Tpet_1062.
Step 9: 2-Phospho-D-glycerate <=> Phosphoenolpyruvate. 2-Phospho-D-glycerate <=> Phosphoenolpyruvate + H2O (R00658, EC 4.2.1.11). Catalysed by enolase 1/2/3: Tpet_0050.
Step 10: Phosphoenolpyruvate => Pyruvate. ATP + Pyruvate <=> ADP + Phosphoenolpyruvate (R00200, EC 2.7.1.40). Catalysed by pyruvate kinase: Tpet_0716.

[Further reactions]
* Pyruvate <=> Acetyl-CoA. 2 Reduced ferredoxin + Acetyl-CoA + CO2 + 2 H+ <=> 2 Oxidized ferredoxin + Pyruvate + CoA (R01196, EC 1.2.7.1, 1.2.7.11). Catalysed by pyruvate ferredoxin oxidoreductase alpha subunit: Tpet_0906; pyruvate ferredoxin oxidoreductase beta subunit: Tpet_0905; pyruvate ferredoxin oxidoreductase delta subunit: Tpet_0907; pyruvate ferredoxin oxidoreductase gamma subunit: Tpet_0908; 2-oxoglutarate/2-oxoacid ferredoxin oxidoreductase subunit alpha: Tpet_0049, Tpet_1046, Tpet_1585; 2-oxoglutarate/2-oxoacid ferredoxin oxidoreductase subunit beta: Tpet_0515, Tpet_1047, Tpet_1584.
* Enzyme N6-(dihydrolipoyl)lysine <=> Enzyme N6-(lipoyl)lysine. Enzyme N6-(dihydrolipoyl)lysine + NAD+ <=> Enzyme N6-(lipoyl)lysine + NADH + H+ (R07618, EC 1.8.1.4). Catalysed by dihydrolipoyl dehydrogenase: Tpet_0532.
* alpha-D-Glucose <=> beta-D-Glucose (R01602, EC 5.1.3.3). Catalysed by aldose 1-epimerase: Tpet_0630.
* beta-D-Glucose => beta-D-Glucose 6-phosphate. ATP + beta-D-Glucose <=> ADP + beta-D-Glucose 6-phosphate (R01600, EC 2.7.1.2). Catalysed by glucokinase: Tpet_1323.
* alpha-D-Glucose 6-phosphate <=> beta-D-Glucose 6-phosphate (R02739, EC 5.3.1.9). Catalysed by glucose-6-phosphate isomerase: Tpet_1398.
* alpha-D-Glucose 6-phosphate <=> beta-D-Fructose 6-phosphate (R02740, EC 5.3.1.9). Catalysed by glucose-6-phosphate isomerase: Tpet_1398.
* D-Fructose 6-phosphate <=> D-Fructose 1,6-bisphosphate. Diphosphate + D-Fructose 6-phosphate <=> Orthophosphate + D-Fructose 1,6-bisphosphate (R00764, EC 2.7.1.90). Catalysed by ATP-dependent phosphofructokinase / diphosphate-dependent phosphofructokinase: Tpet_0623.
* Pyruvate <=> Phosphoenolpyruvate. ATP + Pyruvate + Orthophosphate <=> AMP + Phosphoenolpyruvate + Diphosphate (R00206, EC 2.7.9.1). Catalysed by pyruvate, orthophosphate dikinase: Tpet_0652.
* (S)-Lactate <=> Pyruvate. (S)-Lactate + NAD+ <=> Pyruvate + NADH + H+ (R00703, EC 1.1.1.27). Catalysed by L-lactate dehydrogenase: Tpet_0930.
* Salicin 6-phosphate => beta-D-Glucose 6-phosphate. Salicin 6-phosphate + H2O <=> Salicyl alcohol + beta-D-Glucose 6-phosphate (R05134, EC 3.2.1.86). Catalysed by 6-phospho-beta-glucosidase: Tpet_1490.
* Arbutin 6-phosphate => beta-D-Glucose 6-phosphate. Arbutin 6-phosphate + H2O <=> Hydroquinone + beta-D-Glucose 6-phosphate (R05133, EC 3.2.1.86). Catalysed by 6-phospho-beta-glucosidase: Tpet_1490.

[Modules complete in this genome]
* Glycolysis, core module involving three-carbon compounds (M00002)
* Glycolysis (Embden-Meyerhof pathway), glucose => pyruvate (M00001)
* Pyruvate oxidation, pyruvate => acetyl-CoA (M00307)
